Histidine metabolism in an organism or community that the file does not name
Subsystem of 2014_07_24_model (marichards/methanococcus), a genome-scale metabolic model of an organism or community that the file does not name. It holds 10 reactions and 12 genes.
The model file names no subsystems; reactions are grouped by the subsystem or pathway that their identifiers have in BiGG, VMH, KEGG or MetaCyc, so a group may be only a fragment of its pathway.

- 2-Oxoglutarate + L-histidinol-phosphate <=> L-Glutamate + imidazole_acetol-phosphate in the cytosol. 5-Amino-2-oxopentanoate:2-oxoglutarate aminotransferase (EC 2.6.1.9), encoded by mmp1216 and mmp1527.
- ATP + PRPP => PPi + Phosphoribosyl-ATP in the cytosol. 1-(5-Phospho-D-ribosyl)-ATP:pyrophosphate phosphoribosyl-transferase (EC 2.4.2.17), encoded by mmp0947.
- H2O + Phosphoribosyl-ATP => PPi + Phosphoribosyl-AMP in the cytosol. Phosphoribosyl-ATP pyrophosphohydrolase (EC 3.6.1.31), encoded by mmp0280 and mmp0051.
- H2O + Phosphoribosyl-AMP <=> phosphoribosylformiminoaicar-phosphate in the cytosol. 1-(5-phospho-D-ribosyl)-AMP 1,6-hydrolase (EC 3.5.4.19), encoded by mmp0280 and mmp0051.
- phosphoribosylformiminoaicar-phosphate <=> phosphoribulosylformimino-AICAR-phosphate in the cytosol. N-(5'-Phospho-D-ribosylformimino)-5-amino-1- (EC 5.3.1.16), encoded by mmp0417.
- L-Glutamine + phosphoribulosylformimino-AICAR-phosphate => H + L-Glutamate + AICAR + D-erythro-imidazol-glycerol-phosphate in the cytosol. Imidazole-glycerol-3-phosphate synthase (EC 2.4.2.-, 4.1.3.-, 4.3.2.10), encoded by (mmp0256 or mmp1082) and (mmp1722 or mmp1083).
- D-erythro-imidazol-glycerol-phosphate => H2O + imidazole_acetol-phosphate in the cytosol. D-erythro-1-(Imidazol-4-yl)glycerol 3-phosphate hydro-lyase (EC 4.2.1.19), encoded by mmp0548.
- H2O + L-histidinol-phosphate => H + Phosphate + L-Histidinol in the cytosol. L-Histidinol-phosphate phosphohydrolase (EC 3.1.3.15), encoded by mmp0548.
- NAD + L-Histidinol <=> H + NADH + L-Histidinal in the cytosol. L-Histidinol:NAD+ oxidoreductase (EC 1.1.1.23), encoded by mmp0968.
- H2O + NAD + L-Histidinal => 2 H + NADH + L-Histidine in the cytosol. L-Histidinal:NAD+ oxidoreductase (EC 1.1.1.23), encoded by mmp0968.